One subsystem of workspaceWorkingMsiModel25Aug (franciscozorrilla/Chalmers-iGEM2018), a genome-scale metabolic model of an organism or community that the file does not name: 5 reactions.

- NAD+ + prostaglandin E1 => (13E)-11alpha-hydroxy-9,15-dioxoprost-13-enoate + H+ + NADH in the system. HMR_8546 (EC 1.1.1.184, 1.1.1.232), no gene assigned.
- H2O + leukotriene C4 <=> glutamate + LTD4 in the system. HMR_8548 (EC 2.3.2.2), no gene assigned.
- arachidonate + H+ + NADPH + 2 O2 => H2O + NADP+ + prostaglandin H2 in the system. HMR_8557 (EC 1.14.99.1), no gene assigned.
- prostaglandin D2 <=> prostaglandin H2 in the system. HMR_8559 (EC 5.3.99.2), no gene assigned.
- prostaglandin E2 <=> prostaglandin H2 in the system. HMR_8560 (EC 5.3.99.3), no gene assigned.

Subsystem: Eicosanoid metabolism